UDP-N-acetyl-D-galactosamine biosynthesis III in an organism or community that the file does not name
Subsystem of C_symbiosum (DriesClose/Validation-PaRMMoSaHN), a genome-scale metabolic model of an organism or community that the file does not name. It holds 6 reactions and 2 genes.

reaction | equation | compartment | EC | gene rule | PMID
rxn00558_c0: D-glucose-6-phosphate aldose-ketose-isomerase | D-glucose-6-phosphate ⇌ D-fructose-6-phosphate | cytosol | 5.3.1.9 | NOEMGP_13320 | -
rxn00555_c0: L-glutamine:D-fructose-6-phosphate isomerase (deaminating) | L-Glutamine + D-fructose-6-phosphate ⇌ L-Glutamate + D-Glucosamine phosphate | cytosol | 2.6.1.16, 5.3.1.19 | NOEMGP_02945 | -
rxn15064_c0: L-glutamine:D-fructose-6-phosphate isomerase (deaminating) | L-Glutamine + 6-O-phosphonato-beta-D-fructofuranose ⇌ L-Glutamate + D-Glucosamine phosphate | cytosol | 2.6.1.16, 5.3.1.19 | NOEMGP_02945 | -
rxn02380_c0: beta-D-Glucose 6-phosphate ketol-isomerase | beta-D-Glucose 6-phosphate ⇌ D-fructose-6-phosphate | cytosol | 5.3.1.9 | NOEMGP_13320 | -
rxn01977_c0: alpha-D-Glucose 6-phosphate ketol-isomerase | D-glucose-6-phosphate ⇌ beta-D-Glucose 6-phosphate | cytosol | 5.3.1.9 | NOEMGP_13320 | -
rxn15364_c0: alpha-D-Glucose 6-phosphate ketol-isomerase | 6-O-phosphonato-alpha-D-glucopyranose ⇌ 6-O-phosphonato-beta-D-fructofuranose | cytosol | 5.3.1.9 | NOEMGP_13320 | -